Retinol metabolism in Lactiplantibacillus plantarum
Subsystem of Lactobacillus plantarum strain RI-146 (Tjmoutinho/Lactobacillus), a genome-scale metabolic model of Lactiplantibacillus plantarum. It holds 4 reactions and 6 genes.
The model file names no subsystems; reactions are grouped by the subsystem or pathway that their identifiers have in BiGG, VMH, KEGG or MetaCyc, so a group may be only a fragment of its pathway.

1. Palmitoyl-CoA:retinol O-acyltransferase, EC 2.3.1.76
   Palmitoyl-CoA + Retinol ⇌ CoA + Retinol palmitate  (cytosol)
   Genes: 1590_._378_._peg_._2128

2. Acyl-CoA:retinol O-acyltransferase, EC 2.3.1.76
   Retinol + Acyl-CoA ⇌ CoA + H+ + Retinyl ester  (cytosol)
   Genes: 1590_._378_._peg_._2128

3. Retinol:NAD+ oxidoreductase, EC 1.1.1.1, 1.1.1.105
   NAD + Retinol ⇌ NADH + H+ + Retinal  (cytosol)
   Genes: 1590_._378_._peg_._142 or 1590_._378_._peg_._1432 or 1590_._378_._peg_._2234 or 1590_._378_._peg_._285 or 1590_._378_._peg_._690

4. Palmitoyl-CoA:retinol O-acyltransferase, EC 2.3.1.76
   Palmitoyl-CoA + 11-cis-Retinol ⇌ CoA + 11-cis-Retinyl palmitate  (cytosol)
   Genes: 1590_._378_._peg_._2128